# Microbial metabolism in diverse environments - Mannheimia haemolytica USDA-ARS-USMARC-185
KEGG pathway mht01120
Organism: Mannheimia haemolytica USDA-ARS-USMARC-185 (Prokaryotes > Bacteria > other Gammaproteobacteria > Mannheimia)
Genes are placed on KEGG's reference pathway by orthology. The organism may not use every step.
Only part of this genome's gene assignments is listed here.
Class: Pathway map

Pentose phosphate pathway (Pentose phosphate cycle) (module M00004, complete in this genome):
1. beta-D-Glucose 6-phosphate <=> D-Glucono-1,5-lactone 6-phosphate. beta-D-Glucose 6-phosphate + NADP+ <=> D-Glucono-1,5-lactone 6-phosphate + NADPH + H+ (R02736, EC 1.1.1.363, 1.1.1.49). Catalysed by glucose-6-phosphate 1-dehydrogenase: D648_21460. Alternatively: beta-D-Glucose 6-phosphate + NAD+ <=> D-Glucono-1,5-lactone 6-phosphate + NADH + H+ (R10907, EC 1.1.1.363). Catalysed by glucose-6-phosphate 1-dehydrogenase: D648_21460.
2. D-Glucono-1,5-lactone 6-phosphate <=> 6-Phospho-D-gluconate. D-Glucono-1,5-lactone 6-phosphate + H2O <=> 6-Phospho-D-gluconate (R02035, EC 3.1.1.31). Catalysed by 6-phosphogluconolactonase: pgl (D648_21450).
3. 6-Phospho-D-gluconate <=> D-Ribulose 5-phosphate. 6-Phospho-D-gluconate + NADP+ <=> D-Ribulose 5-phosphate + CO2 + NADPH + H+ (R01528, EC 1.1.1.44). Catalysed by 6-phosphogluconate dehydrogenase: D648_21420. Alternatively: 6-Phospho-D-gluconate + NAD+ <=> D-Ribulose 5-phosphate + CO2 + NADH + H+ (R10221, EC 1.1.1.343). Catalysed by 6-phosphogluconate dehydrogenase: D648_21420.
4. D-Ribulose 5-phosphate <=> D-Xylulose 5-phosphate (R01529, EC 5.1.3.1). Catalysed by ribulose-phosphate 3-epimerase: D648_22200.
5. From the product of step 3: D-Ribulose 5-phosphate <=> D-Ribose 5-phosphate. D-Ribose 5-phosphate <=> D-Ribulose 5-phosphate (R01056, EC 5.3.1.6). Catalysed by ribose 5-phosphate isomerase A: D648_4530.
6. D-Ribose 5-phosphate + D-Xylulose 5-phosphate <=> Sedoheptulose 7-phosphate + D-Glyceraldehyde 3-phosphate. Sedoheptulose 7-phosphate + D-Glyceraldehyde 3-phosphate <=> D-Ribose 5-phosphate + D-Xylulose 5-phosphate (R01641, EC 2.2.1.1). Catalysed by transketolase: tkt (D648_8040).
7. Sedoheptulose 7-phosphate + D-Glyceraldehyde 3-phosphate <=> D-Erythrose 4-phosphate + D-Fructose 6-phosphate (R08575, EC 2.2.1.2). Catalysed by transaldolase: tal (D648_23340).
8. D-Erythrose 4-phosphate + D-Xylulose 5-phosphate <=> D-Fructose 6-phosphate + D-Glyceraldehyde 3-phosphate. D-Fructose 6-phosphate + D-Glyceraldehyde 3-phosphate <=> D-Erythrose 4-phosphate + D-Xylulose 5-phosphate (R01067, EC 2.2.1.1). Catalysed by transketolase: tkt.
9. D-Fructose 6-phosphate <=> alpha-D-Glucose 6-phosphate. alpha-D-Glucose 6-phosphate <=> D-Fructose 6-phosphate (R13199, EC 5.3.1.9). Catalysed by glucose-6-phosphate isomerase: D648_18310.
10. alpha-D-Glucose 6-phosphate <=> beta-D-Glucose 6-phosphate (R02739, EC 5.1.3.15, 5.3.1.9). Catalysed by glucose-6-phosphate 1-epimerase: D648_4050, D648_8840; glucose-6-phosphate isomerase: D648_18310.

Ascorbate degradation, ascorbate => D-xylulose-5P (module M00550, complete in this genome):
1. Ascorbate <=> L-Ascorbate 6-phosphate. Protein N(pi)-phospho-L-histidine + Ascorbate <=> Protein histidine + L-Ascorbate 6-phosphate (R07671, EC 2.7.1.194). Catalysed by ascorbate PTS system EIIA or EIIAB component: D648_24400; ascorbate PTS system EIIB component: D648_24110, D648_24360.
2. L-Ascorbate 6-phosphate <=> 3-Dehydro-L-gulonate 6-phosphate. Reaction R07677.
3. 3-Dehydro-L-gulonate 6-phosphate <=> L-Xylulose 5-phosphate. 3-Dehydro-L-gulonate 6-phosphate + H+ <=> L-Xylulose 5-phosphate + CO2 (R07125, EC 4.1.1.85). Catalysed by 3-dehydro-L-gulonate-6-phosphate decarboxylase: ulaD (D648_24410).
4. L-Xylulose 5-phosphate <=> L-Ribulose 5-phosphate. L-Ribulose 5-phosphate <=> L-Xylulose 5-phosphate (R03244, EC 5.1.3.22). Catalysed by L-ribulose-5-phosphate 3-epimerase: D648_24330.
5. L-Ribulose 5-phosphate <=> D-Xylulose 5-phosphate (R05850, EC 5.1.3.4). Catalysed by L-ribulose-5-phosphate 4-epimerase: araD (D648_24320).

Phosphate acetyltransferase-acetate kinase pathway, acetyl-CoA => acetate (module M00579, complete in this genome):
1. Acetyl-CoA <=> Acetyl phosphate. Acetyl-CoA + Orthophosphate <=> CoA + Acetyl phosphate (R00230, EC 2.3.1.8). Catalysed by phosphate acetyltransferase: D648_12910.
2. Acetyl phosphate <=> Acetate. ATP + Acetate <=> ADP + Acetyl phosphate (R00315, EC 2.7.2.1). Catalysed by acetate kinase: D648_12920.

CAM (Crassulacean acid metabolism), dark (module M00168, complete in this genome):
1. Phosphoenolpyruvate + CO2 <=> Oxaloacetate. Orthophosphate + Oxaloacetate <=> H2O + Phosphoenolpyruvate + CO2 (R00345, EC 4.1.1.31). Catalysed by phosphoenolpyruvate carboxylase: D648_15910.
2. Oxaloacetate <=> (S)-Malate. (S)-Malate + NAD+ <=> Oxaloacetate + NADH + H+ (R00342, EC 1.1.1.37). Catalysed by malate dehydrogenase: D648_20230.

Reductive pentose phosphate cycle (Calvin cycle) (module M00165, partly present):
1. CO2 + D-Ribulose 1,5-bisphosphate <=> 3-Phospho-D-glycerate. Reaction R00024.
2. 3-Phospho-D-glycerate <=> 3-Phospho-D-glyceroyl phosphate. ATP + 3-Phospho-D-glycerate <=> ADP + 3-Phospho-D-glyceroyl phosphate (R01512, EC 2.7.2.3). Catalysed by phosphoglycerate kinase: pgk (D648_18560).
3. 3-Phospho-D-glyceroyl phosphate <=> D-Glyceraldehyde 3-phosphate. D-Glyceraldehyde 3-phosphate + Orthophosphate + NAD+ <=> 3-Phospho-D-glyceroyl phosphate + NADH + H+ (R01061, EC 1.2.1.12). Catalysed by glyceraldehyde 3-phosphate dehydrogenase (phosphorylating): gap (D648_14610).
4. D-Glyceraldehyde 3-phosphate <=> Glycerone phosphate (R01015, EC 5.3.1.1). Catalysed by triosephosphate isomerase (TIM): D648_22100.
5. D-Glyceraldehyde 3-phosphate + Glycerone phosphate <=> D-Fructose 1,6-bisphosphate. D-Fructose 1,6-bisphosphate <=> Glycerone phosphate + D-Glyceraldehyde 3-phosphate (R01068, EC 4.1.2.13). Catalysed by fructose-bisphosphate aldolase, class II: D648_18550.
6. D-Fructose 1,6-bisphosphate <=> D-Fructose 6-phosphate. D-Fructose 1,6-bisphosphate + H2O <=> D-Fructose 6-phosphate + Orthophosphate (R00762, EC 3.1.3.11). Catalysed by fructose-1,6-bisphosphatase II: glpX (D648_12820); fructose-1,6-bisphosphatase I: D648_4040.
7. D-Fructose 6-phosphate + D-Glyceraldehyde 3-phosphate <=> D-Erythrose 4-phosphate + D-Xylulose 5-phosphate. Reaction R01067 (tkt), as in step 8 of module M00004.
8. D-Erythrose 4-phosphate + Glycerone phosphate <=> Sedoheptulose 1,7-bisphosphate. Sedoheptulose 1,7-bisphosphate <=> Glycerone phosphate + D-Erythrose 4-phosphate (R01829, EC 4.1.2.13). Catalysed by fructose-bisphosphate aldolase, class II: D648_18550.
9. From the product of step 7: D-Erythrose 4-phosphate + D-Fructose 6-phosphate <=> Sedoheptulose 7-phosphate + D-Glyceraldehyde 3-phosphate. Reaction R08575 (tal), as in step 7 of module M00004.
10. From the product of step 8: Sedoheptulose 1,7-bisphosphate <=> Sedoheptulose 7-phosphate. Reaction R01845.
11. Sedoheptulose 7-phosphate + D-Glyceraldehyde 3-phosphate <=> D-Ribose 5-phosphate + D-Xylulose 5-phosphate. Reaction R01641 (tkt), as in step 6 of module M00004.
12. D-Ribose 5-phosphate <=> D-Ribulose 5-phosphate. Reaction R01056 (D648_4530), as in step 5 of module M00004.
13. From the product of step 11: D-Xylulose 5-phosphate <=> D-Ribulose 5-phosphate. Reaction R01529 (D648_22200), as in step 4 of module M00004.
14. D-Ribulose 5-phosphate <=> D-Ribulose 1,5-bisphosphate. Reaction R01523.

Reductive citrate cycle (Arnon-Buchanan cycle) (module M00173, partly present):
1. Acetyl-CoA <=> Pyruvate. Reaction R01196 or R10866.
2. Pyruvate <=> Phosphoenolpyruvate. Reaction R00199 or R00206.
3. Phosphoenolpyruvate <=> Oxaloacetate. Reaction R00345 (D648_15910), as in step 1 of module M00168.
4. Oxaloacetate <=> (S)-Malate. Reaction R00342 (D648_20230), as in step 2 of module M00168.
5. (S)-Malate <=> Fumarate. (S)-Malate <=> Fumarate + H2O (R01082, EC 4.2.1.2). Catalysed by fumarate hydratase, class II: fumC (D648_24620).
6. Fumarate <=> Succinate. Quinone + Succinate <=> Hydroquinone + Fumarate (R02164, EC 1.3.5.1). Catalysed by succinate dehydrogenase flavoprotein subunit: D648_24710; succinate dehydrogenase iron-sulfur subunit: D648_24700; succinate dehydrogenase subunit C: D648_24690; succinate dehydrogenase subunit D: D648_24680.
7. Succinate <=> Succinyl-CoA. ATP + Succinate + CoA <=> ADP + Orthophosphate + Succinyl-CoA (R00405, EC 6.2.1.5). Catalysed by succinyl-CoA synthetase alpha subunit: D648_14860; succinyl-CoA synthetase beta subunit: D648_14850.
8. Succinyl-CoA <=> 2-Oxoglutarate. Reaction R01197.
9. 2-Oxoglutarate <=> Isocitrate. Isocitrate + NADP+ <=> 2-Oxoglutarate + CO2 + NADPH + H+ (R00267, EC 1.1.1.42). Catalysed by isocitrate dehydrogenase: D648_13160.
10. Isocitrate <=> cis-Aconitate. Isocitrate <=> cis-Aconitate + H2O (R01900, EC 4.2.1.3). Catalysed by aconitate hydratase 2 / 2-methylisocitrate dehydratase: acnB (D648_13150).
11. cis-Aconitate <=> Citrate. Citrate <=> cis-Aconitate + H2O (R01325, EC 4.2.1.3). Catalysed by aconitate hydratase 2 / 2-methylisocitrate dehydratase: acnB.
12. Citrate <=> (3S)-Citryl-CoA. Reaction R01322.
13. (3S)-Citryl-CoA <=> Oxaloacetate + Acetyl-CoA. Reaction R00354.

Formaldehyde assimilation, serine pathway (module M00346, partly present):
1. Glycine <=> L-Serine. 5,10-Methylenetetrahydrofolate + Glycine + H2O <=> Tetrahydrofolate + L-Serine (R00945, EC 2.1.2.1). Catalysed by glycine hydroxymethyltransferase: glyA (D648_19870).
2. L-Serine <=> Hydroxypyruvate. Reaction R00588.
3. Hydroxypyruvate <=> D-Glycerate. D-Glycerate + NAD+ <=> Hydroxypyruvate + NADH + H+ (R01388, EC 1.1.1.29). Catalysed by glycerate dehydrogenase: D648_20040.
4. D-Glycerate <=> 2-Phospho-D-glycerate. D-Glycerate + ATP <=> 2-Phospho-D-glycerate + ADP (R08572, EC 2.7.1.165). Catalysed by glycerate 2-kinase: D648_24420.
5. 2-Phospho-D-glycerate <=> Phosphoenolpyruvate. 2-Phospho-D-glycerate <=> Phosphoenolpyruvate + H2O (R00658, EC 4.2.1.11). Catalysed by enolase 1/2/3: eno (D648_7370).
6. Phosphoenolpyruvate <=> Oxaloacetate. Reaction R00345 (D648_15910), as in step 1 of module M00168.
7. Oxaloacetate <=> (S)-Malate. Reaction R00342 (D648_20230), as in step 2 of module M00168.
8. (S)-Malate <=> L-Malyl-CoA. Reaction R01256.
9. L-Malyl-CoA <=> Glyoxylate. Reaction R00473.
10. Glyoxylate <=> Glycine. Reaction R00588.

Semi-phosphorylative Entner-Doudoroff pathway, gluconate => glycerate-3P (module M00308, partly present):
1. D-Gluconic acid <=> 2-Dehydro-3-deoxy-D-gluconate. Reaction R01538.
2. 2-Dehydro-3-deoxy-D-gluconate <=> 2-Dehydro-3-deoxy-6-phospho-D-gluconate. ATP + 2-Dehydro-3-deoxy-D-gluconate <=> ADP + 2-Dehydro-3-deoxy-6-phospho-D-gluconate (R01541, EC 2.7.1.45). Catalysed by 2-dehydro-3-deoxygluconokinase: D648_25090.
3. 2-Dehydro-3-deoxy-6-phospho-D-gluconate <=> D-Glyceraldehyde 3-phosphate + Pyruvate (R05605, EC 4.1.2.14). Catalysed by 2-dehydro-3-deoxyphosphogluconate aldolase / (4S)-4-hydroxy-2-oxoglutarate aldolase: D648_25100.
4. D-Glyceraldehyde 3-phosphate <=> 3-Phospho-D-glyceroyl phosphate. Reaction R01061 (gap), as in step 3 of module M00165.
5. 3-Phospho-D-glyceroyl phosphate <=> 3-Phospho-D-glycerate. Reaction R01512 (pgk), as in step 2 of module M00165.

Ectoine biosynthesis, aspartate => ectoine (module M00033, partly present):
1. L-Aspartate <=> 4-Phospho-L-aspartate. ATP + L-Aspartate <=> ADP + 4-Phospho-L-aspartate (R00480, EC 2.7.2.4). Catalysed by aspartate kinase: D648_13650; bifunctional aspartokinase / homoserine dehydrogenase 1: D648_18380.
2. 4-Phospho-L-aspartate <=> L-Aspartate 4-semialdehyde. L-Aspartate 4-semialdehyde + Orthophosphate + NADP+ <=> 4-Phospho-L-aspartate + NADPH + H+ (R02291, EC 1.2.1.11). Catalysed by aspartate-semialdehyde dehydrogenase: asd (D648_10350).
3. L-Aspartate 4-semialdehyde <=> L-2,4-Diaminobutanoate. L-Glutamate + L-Aspartate 4-semialdehyde <=> 2-Oxoglutarate + L-2,4-Diaminobutanoate (R06977, EC 2.6.1.76). Catalysed by diaminobutyrate-2-oxoglutarate transaminase: D648_3370.
4. L-2,4-Diaminobutanoate <=> N(gamma)-Acetyldiaminobutyrate. Reaction R06978.
5. N(gamma)-Acetyldiaminobutyrate <=> Ectoine. Reaction R06979.

Dissimilatory nitrate reduction, nitrate => ammonia (module M00530, partly present):
1. Nitrate => Nitrite. Nitrite + Acceptor + H2O <=> Nitrate + Reduced acceptor (R00798, EC 1.7.99.-). Catalysed by nitrate reductase (cytochrome): D648_3430; nitrate reductase (cytochrome), electron transfer subunit: D648_3460. Alternatively: 2 Ferrocytochrome + Nitrate <=> 2 Ferricytochrome + Nitrite + H2O (R03071, EC 1.9.6.1). Catalysed by nitrate reductase (cytochrome): D648_3430.
2. Nitrite <=> Ammonia. Ammonia + 2 H2O + 6 Ferricytochrome c <=> Nitrite + 6 Ferrocytochrome c + 6 H+ (R05712, EC 1.7.2.2). Catalysed by nitrite reductase (cytochrome c-552): nrfA (D648_5610).

Further reactions:
  Acetyl-CoA <=> Malonyl-CoA. ATP + Acetyl-CoA + HCO3- <=> ADP + Orthophosphate + Malonyl-CoA (R00742, EC 6.4.1.2). Catalysed by acetyl-CoA carboxylase, biotin carboxylase subunit: accC (D648_2620); acetyl-CoA carboxylase carboxyl transferase subunit alpha: D648_24280; acetyl-CoA carboxylase carboxyl transferase subunit beta: D648_13350; acetyl-CoA carboxylase biotin carboxyl carrier protein: accB (D648_2630).
  Acetaldehyde <=> Acetyl-CoA. Acetaldehyde + CoA + NAD+ <=> Acetyl-CoA + NADH + H+ (R00228, EC 1.2.1.10). Catalysed by acetaldehyde dehydrogenase / alcohol dehydrogenase: D648_17620.
  Oxaloacetate + Acetyl-CoA <=> Citrate. Citrate + CoA <=> Acetyl-CoA + H2O + Oxaloacetate (R00351, EC 2.3.3.1). Catalysed by citrate synthase: gltA (D648_13170).
  Isocitrate <=> Oxalosuccinate. Isocitrate + NADP+ <=> Oxalosuccinate + NADPH + H+ (R01899, EC 1.1.1.42). Catalysed by isocitrate dehydrogenase: D648_13160.
  Oxalosuccinate <=> 2-Oxoglutarate. Oxalosuccinate <=> 2-Oxoglutarate + CO2 (R00268, EC 1.1.1.42). Catalysed by isocitrate dehydrogenase: D648_13160.
  2-Oxoglutarate <=> L-Glutamate. L-Glutamate + NADP+ + H2O <=> 2-Oxoglutarate + Ammonia + NADPH + H+ (R00248, EC 1.4.1.4). Catalysed by glutamate dehydrogenase (NADP+): D648_12320.
  5-Oxopentanoate <=> Glutarate. 5-Oxopentanoate + NAD+ + H2O <=> Glutarate + NADH + H+ (R02401, EC 1.2.1.20). Catalysed by succinate-semialdehyde dehydrogenase / glutarate-semialdehyde dehydrogenase: gabD (D648_2340).
  L-Lysine <=> D-Lysine (R00460, EC 5.1.1.10). Catalysed by amino-acid racemase: D648_21430.
  10-Formyltetrahydrofolate <=> 5,10-Methenyltetrahydrofolate. 5,10-Methenyltetrahydrofolate + H2O <=> 10-Formyltetrahydrofolate + H+ (R01655, EC 3.5.4.9). Catalysed by methylenetetrahydrofolate dehydrogenase (NADP+) / methenyltetrahydrofolate cyclohydrolase: D648_16660.
  5,10-Methenyltetrahydrofolate <=> 5,10-Methylenetetrahydrofolate. 5,10-Methylenetetrahydrofolate + NADP+ <=> 5,10-Methenyltetrahydrofolate + NADPH (R01220, EC 1.5.1.5). Catalysed by methylenetetrahydrofolate dehydrogenase (NADP+) / methenyltetrahydrofolate cyclohydrolase: D648_16660.
  5,10-Methylenetetrahydrofolate <=> 5-Methyltetrahydrofolate. 5-Methyltetrahydrofolate + NAD+ <=> 5,10-Methylenetetrahydrofolate + NADH + H+ (R07168, EC 1.5.1.54). Catalysed by methylenetetrahydrofolate reductase (NADH): metF (D648_6170).
  (2R)-3-Sulfolactate <=> 3-Sulfopyruvate. (2R)-3-Sulfolactate + NAD+ <=> 3-Sulfopyruvate + NADH + H+ (R07136, EC 1.1.1.37). Catalysed by malate dehydrogenase: D648_20230.
  3-Oxopropanoate <=> Acetyl-CoA. 3-Oxopropanoate + CoA + NAD+ <=> Acetyl-CoA + CO2 + NADH + H+ (R00705, EC 1.2.1.18, 1.2.1.27). Catalysed by malonate-semialdehyde dehydrogenase (acetylating) / methylmalonate-semialdehyde dehydrogenase: mmsA (D648_2360).
  3-Oxopropanoate <=> Acetyl-CoA. 3-Oxopropanoate + CoA + NADP+ <=> Acetyl-CoA + CO2 + NADPH + H+ (R00706, EC 1.2.1.18). Catalysed by malonate-semialdehyde dehydrogenase (acetylating) / methylmalonate-semialdehyde dehydrogenase: mmsA.
  D-Fructose 6-phosphate <=> D-Fructose 1,6-bisphosphate. ATP + D-Fructose 6-phosphate <=> ADP + D-Fructose 1,6-bisphosphate (R00756, EC 2.7.1.11). Catalysed by 6-phosphofructokinase 1: pfkA (D648_16630).
  Oxaloacetate <=> Phosphoenolpyruvate. ATP + Oxaloacetate <=> ADP + Phosphoenolpyruvate + CO2 (R00341, EC 4.1.1.49). Catalysed by phosphoenolpyruvate carboxykinase (ATP): pckA (D648_10120).
  (S)-Malate <=> Pyruvate + CO2. (S)-Malate + NADP+ <=> Pyruvate + CO2 + NADPH + H+ (R00216, EC 1.1.1.40). Catalysed by malate dehydrogenase (oxaloacetate-decarboxylating)(NADP+): D648_14910.
  Sulfite <=> Hydrogen sulfide. Hydrogen sulfide + 3 NADP+ + 3 H2O <=> Sulfite + 3 NADPH + 3 H+ (R00858, EC 1.8.1.2). Catalysed by sulfite reductase (NADPH) flavoprotein alpha-component: D648_24490.
  (Z)-But-2-ene-1,2,3-tricarboxylate <=> (2S,3R)-3-Hydroxybutane-1,2,3-tricarboxylate. (2S,3R)-3-Hydroxybutane-1,2,3-tricarboxylate <=> (Z)-But-2-ene-1,2,3-tricarboxylate + H2O (R04425, EC 4.2.1.99). Catalysed by aconitate hydratase 2 / 2-methylisocitrate dehydratase: acnB.
  Ethylene glycol <=> Glycolaldehyde. Ethylene glycol + NAD+ <=> Glycolaldehyde + NADH + H+ (R01781, EC 1.1.1.77). Catalysed by lactaldehyde reductase: D648_860.
  Glycolaldehyde <=> Glycolate. Glycolaldehyde + NAD+ + H2O <=> Glycolate + NADH + H+ (R01333, EC 1.2.1.21). Catalysed by lactaldehyde dehydrogenase / glycolaldehyde dehydrogenase: D648_850.
  Glycolate <=> Glyoxylate. Glycolate + NAD+ <=> Glyoxylate + NADH + H+ (R00717, EC 1.1.1.29). Catalysed by glycerate dehydrogenase: D648_20040.
  Pyruvate <=> Phosphoenolpyruvate. ATP + Pyruvate <=> ADP + Phosphoenolpyruvate (R00200, EC 2.7.1.40). Catalysed by pyruvate kinase: pyk (D648_18920).
  Pyruvate <=> Acetyl-CoA. Pyruvate + CoA + NAD+ <=> Acetyl-CoA + CO2 + NADH + H+ (R00209, EC 1.2.1.104). Catalysed by pyruvate dehydrogenase E1 component: aceE (D648_11580); dihydrolipoyl dehydrogenase: lpdA (D648_11600); pyruvate dehydrogenase E2 component (dihydrolipoyllysine-residue acetyltransferase): aceF (D648_11590).
  Pyruvate <=> Acetyl-CoA. Acetyl-CoA + Formate <=> CoA + Pyruvate (R00212, EC 2.3.1.54). Catalysed by formate C-acetyltransferase: pflB (D648_5910).
  Succinate semialdehyde <=> Succinate. Succinate semialdehyde + NAD+ + H2O <=> Succinate + NADH + H+ (R00713, EC 1.2.1.16). Catalysed by succinate-semialdehyde dehydrogenase / glutarate-semialdehyde dehydrogenase: gabD.
  Succinate semialdehyde <=> Succinate. Succinate semialdehyde + NADP+ + H2O <=> Succinate + NADPH + H+ (R00714, EC 1.2.1.16, 1.2.1.79). Catalysed by succinate-semialdehyde dehydrogenase / glutarate-semialdehyde dehydrogenase: gabD.
  2-Oxoglutarate <=> Succinyl-CoA. 2-Oxoglutarate + CoA + NAD+ <=> Succinyl-CoA + CO2 + NADH + H+ (R08549, EC 1.2.1.105). Catalysed by 2-oxoglutarate dehydrogenase E1 component: sucA (D648_14820); dihydrolipoyl dehydrogenase: lpdA; 2-oxoglutarate dehydrogenase E2 component (dihydrolipoamide succinyltransferase): D648_14830.
  L-Glutamate <=> L-Glutamyl-tRNA(Glu). tRNA(Glu) + L-Glutamate + ATP <=> L-Glutamyl-tRNA(Glu) + Diphosphate + AMP (R05578, EC 6.1.1.17). Catalysed by glutamyl-tRNA synthetase: D648_21270.
  L-Glutamyl-tRNA(Glu) <=> (S)-4-Amino-5-oxopentanoate. L-Glutamyl-tRNA(Glu) + NADPH + H+ <=> (S)-4-Amino-5-oxopentanoate + tRNA(Glu) + NADP+ (R04109, EC 1.2.1.70). Catalysed by glutamyl-tRNA reductase: D648_8540.
  (S)-4-Amino-5-oxopentanoate <=> 5-Aminolevulinate. 5-Aminolevulinate <=> (S)-4-Amino-5-oxopentanoate (R02272, EC 5.4.3.8). Catalysed by glutamate-1-semialdehyde 2,1-aminomutase: hemL (D648_23710).
  5-Aminolevulinate <=> Porphobilinogen. 2 5-Aminolevulinate <=> Porphobilinogen + 2 H2O (R00036, EC 4.2.1.24). Catalysed by porphobilinogen synthase: D648_22300.
  Porphobilinogen <=> Hydroxymethylbilane. 4 Porphobilinogen + H2O <=> Hydroxymethylbilane + 4 Ammonia (R00084, EC 2.5.1.61). Catalysed by hydroxymethylbilane synthase: D648_17610.
  Hydroxymethylbilane <=> Uroporphyrinogen III. Hydroxymethylbilane <=> Uroporphyrinogen III + H2O (R03165, EC 4.2.1.75). Catalysed by uroporphyrinogen-III synthase: D648_17600.
  Uroporphyrinogen III <=> Precorrin 2. 2 S-Adenosyl-L-methionine + Uroporphyrinogen III <=> 2 S-Adenosyl-L-homocysteine + Precorrin 2 (R03194, EC 2.1.1.107). Catalysed by uroporphyrin-III C-methyltransferase: D648_17590.
  3-Phospho-D-glycerate <=> 3-Phosphonooxypyruvate. 3-Phospho-D-glycerate + NAD+ <=> 3-Phosphonooxypyruvate + NADH + H+ (R01513, EC 1.1.1.95). Catalysed by D-3-phosphoglycerate dehydrogenase / 2-oxoglutarate reductase: D648_4540.
  Glycerone phosphate <=> Methylglyoxal. Glycerone phosphate <=> Methylglyoxal + Orthophosphate (R01016, EC 4.2.3.3). Catalysed by methylglyoxal synthase: D648_3800.
  D-Ribose 5-phosphate <=> 5-Phospho-alpha-D-ribose 1-diphosphate. ATP + D-Ribose 5-phosphate <=> AMP + 5-Phospho-alpha-D-ribose 1-diphosphate (R01049, EC 2.7.6.1). Catalysed by ribose-phosphate pyrophosphokinase: D648_11560.
  Glutaconyl-1-CoA <=> Crotonoyl-CoA. Glutaconyl-1-CoA <=> Crotonoyl-CoA + CO2 (R03028, EC 1.3.8.6, 7.2.4.5). Catalysed by carboxybiotin decarboxylase: D648_4970.
  L-Serine <=> O-Acetyl-L-serine. L-Serine + Acetyl-CoA <=> O-Acetyl-L-serine + CoA (R00586, EC 2.3.1.30). Catalysed by serine O-acetyltransferase: D648_21830.
  Hydrogen sulfide + O-Acetyl-L-serine <=> Acetate + L-Cysteine. O-Acetyl-L-serine + Hydrogen sulfide <=> L-Cysteine + Acetate (R00897, EC 2.5.1.47). Catalysed by cysteine synthase: cysK (D648_17790).
  L-Serine <=> 5,10-Methylenetetrahydromethanopterin. L-Serine + 5,6,7,8-Tetrahydromethanopterin <=> 5,10-Methylenetetrahydromethanopterin + Glycine + H2O (R09099, EC 2.1.2.1). Catalysed by glycine hydroxymethyltransferase: glyA.
  2-Phospho-D-glycerate <=> 3-Phospho-D-glycerate (R01518, EC 5.4.2.11). Catalysed by 2,3-bisphosphoglycerate-dependent phosphoglycerate mutase: D648_15510.
  alpha-D-Glucose 6-phosphate <=> beta-D-Fructose 6-phosphate (R02740, EC 5.3.1.9). Catalysed by glucose-6-phosphate isomerase: D648_18310.
  4-Hydroxybenzoate <=> Phenol. 4-Hydroxybenzoate <=> Phenol + CO2 (R01238, EC 4.1.1.61). Catalysed by flavin prenyltransferase: D648_12130.
  Formate <=> CO2. Formate + NAD+ <=> H+ + CO2 + NADH (R00519, EC 1.17.1.9). Catalysed by formate dehydrogenase major subunit: fdnG (D648_18460); formate dehydrogenase iron-sulfur subunit: fdxH (D648_18470).
  S-Formylglutathione <=> Formate. S-Formylglutathione + H2O <=> Formate + Glutathione (R00527, EC 3.1.2.12). Catalysed by S-formylglutathione hydrolase: fghA (D648_23050).
  D-Gluconic acid <=> 6-Phospho-D-gluconate. ATP + D-Gluconic acid <=> ADP + 6-Phospho-D-gluconate (R01737, EC 2.7.1.12). Catalysed by gluconokinase: idnK (D648_2290).
  L-Aspartate 4-semialdehyde <=> (2S,4S)-4-Hydroxy-2,3,4,5-tetrahydrodipicolinate. L-Aspartate 4-semialdehyde + Pyruvate <=> (2S,4S)-4-Hydroxy-2,3,4,5-tetrahydrodipicolinate + H2O (R10147, EC 4.3.3.7). Catalysed by 4-hydroxy-tetrahydrodipicolinate synthase: D648_7710.
  L-2,4-Diaminobutanoate <=> 1,3-Diaminopropane. L-2,4-Diaminobutanoate <=> 1,3-Diaminopropane + CO2 (R07650, EC 4.1.1.86). Catalysed by L-2,4-diaminobutyrate decarboxylase: D648_3380.
  Ammonia <=> L-Glutamine. ATP + L-Glutamate + Ammonia <=> ADP + Orthophosphate + L-Glutamine (R00253, EC 6.3.1.2). Catalysed by glutamine synthetase: glnA (D648_23640).
  3'-Phosphoadenylyl sulfate <=> Adenylyl sulfate. 3'-Phosphoadenylyl sulfate + H2O <=> Adenylyl sulfate + Orthophosphate (R00508, EC 3.1.3.7). Catalysed by 3'(2'), 5'-bisphosphate nucleotidase: cysQ (D648_21470).
  O-Succinyl-L-homoserine + Hydrogen sulfide <=> L-Homocysteine + Succinate (R01288, EC 2.5.1.48). Catalysed by cystathionine gamma-synthase: D648_13060.
  Thiosulfate <=> Sulfite. Thiosulfate + Cyanide ion <=> Sulfite + Thiocyanate (R01931, EC 2.8.1.1). Catalysed by thiosulfate sulfurtransferase: D648_19190; thiosulfate sulfurtransferase: D648_7470.
  Thiosulfate <=> Tetrathionate. Tetrathionate + 2 e- <=> 2 Thiosulfate (R10150). Catalysed by tetrathionate reductase subunit A: D648_6820; tetrathionate reductase subunit B: D648_6840; tetrathionate reductase subunit C: D648_6830.
  D-Glucose 1-phosphate <=> UDP-glucose. UTP + D-Glucose 1-phosphate <=> Diphosphate + UDP-glucose (R00289, EC 2.7.7.9). Catalysed by UTP--glucose-1-phosphate uridylyltransferase: galU (D648_14250).
  O-Phospho-L-serine <=> L-Serine. O-Phospho-L-serine + H2O <=> L-Serine + Orthophosphate (R00582, EC 3.1.3.3). Catalysed by phosphoserine phosphatase: serB (D648_20260).
  (R)-Lactate <=> Pyruvate. (R)-Lactate + NAD+ <=> Pyruvate + NADH + H+ (R00704, EC 1.1.1.28). Catalysed by D-lactate dehydrogenase (quinone): D648_11380.
  Ethanol <=> Acetaldehyde. Ethanol + NADP+ <=> Acetaldehyde + NADPH + H+ (R00746, EC 1.1.1.2). Catalysed by alcohol dehydrogenase (NADP+): D648_23040.
  Ethanol <=> Acetaldehyde. Ethanol + NAD+ <=> Acetaldehyde + NADH + H+ (R00754, EC 1.1.1.1). Catalysed by acetaldehyde dehydrogenase / alcohol dehydrogenase: D648_17620.
  D-Fructose 1-phosphate <=> Glycerone phosphate. D-Fructose 1-phosphate <=> Glycerone phosphate + D-Glyceraldehyde (R02568, EC 4.1.2.13). Catalysed by fructose-bisphosphate aldolase, class II: D648_18550.
  D-Glucose 1-phosphate <=> alpha-D-Glucose. D-Glucose 1-phosphate + H2O <=> alpha-D-Glucose + Orthophosphate (R00947, EC 3.1.3.10). Catalysed by glucose-1-phosphatase: D648_17860.
  alpha-D-Glucose <=> beta-D-Glucose (R01602, EC 5.1.3.3). Catalysed by aldose 1-epimerase: D648_7180.
  D-Glucono-1,5-lactone <=> D-Gluconic acid. D-Glucono-1,5-lactone + H2O <=> D-Gluconic acid (R01519, EC 3.1.1.17). Catalysed by gluconolactonase: D648_290.
  Butanal <=> Butanoyl-CoA. Butanal + CoA + NAD+ <=> Butanoyl-CoA + NADH + H+ (R01172, EC 1.2.1.10). Catalysed by acetaldehyde dehydrogenase / alcohol dehydrogenase: D648_17620.
  myo-Inositol <=> 2,4,6/3,5-Pentahydroxycyclohexanone. myo-Inositol + NAD+ <=> 2,4,6/3,5-Pentahydroxycyclohexanone + NADH + H+ (R01183, EC 1.1.1.18). Catalysed by myo-inositol 2-dehydrogenase / D-chiro-inositol 1-dehydrogenase: iolG (D648_2440).
  2,4,6/3,5-Pentahydroxycyclohexanone <=> 3D-3,5/4-Trihydroxycyclohexane-1,2-dione. 2,4,6/3,5-Pentahydroxycyclohexanone <=> 3D-3,5/4-Trihydroxycyclohexane-1,2-dione + H2O (R02782, EC 4.2.1.44). Catalysed by inosose dehydratase: iolE (D648_2450).
  3D-3,5/4-Trihydroxycyclohexane-1,2-dione <=> 5-Deoxy-D-glucuronate. 3D-3,5/4-Trihydroxycyclohexane-1,2-dione + H2O <=> 5-Deoxy-D-glucuronate (R08603, EC 3.7.1.22). Catalysed by 3D-(3,5/4)-trihydroxycyclohexane-1,2-dione acylhydrolase (decyclizing): iolD (D648_2470).
  5-Deoxy-D-glucuronate <=> 2-Deoxy-5-keto-D-gluconic acid (R08503, EC 5.3.1.30). Catalysed by 5-deoxy-glucuronate isomerase: iolB (D648_2350).
  2-Deoxy-5-keto-D-gluconic acid <=> 2-Deoxy-5-keto-D-gluconic acid 6-phosphate. 2-Deoxy-5-keto-D-gluconic acid + ATP <=> 2-Deoxy-5-keto-D-gluconic acid 6-phosphate + ADP (R05661, EC 2.7.1.92). Catalysed by 5-dehydro-2-deoxygluconokinase: iolC (D648_2490).
  Benzoyl phosphate <=> Benzoate. Benzoyl phosphate + H2O <=> Benzoate + Orthophosphate (R01421, EC 3.6.1.7). Catalysed by acylphosphatase: D648_5270.
  Pyridoxamine <=> Pyridoxal. Pyridoxamine + H2O + Oxygen <=> Pyridoxal + Ammonia + Hydrogen peroxide (R01710, EC 1.4.3.5). Catalysed by pyridoxamine 5'-phosphate oxidase: pdxH (D648_740).
  Pyridoxine <=> Pyridoxal. Pyridoxine + Oxygen <=> Pyridoxal + Hydrogen peroxide (R01711, EC 1.4.3.5). Catalysed by pyridoxamine 5'-phosphate oxidase: pdxH.
  L-Homoserine <=> O-Phospho-L-homoserine. ATP + L-Homoserine <=> ADP + O-Phospho-L-homoserine (R01771, EC 2.7.1.39). Catalysed by homoserine kinase: D648_18390.
  O-Phospho-L-homoserine <=> L-Threonine. O-Phospho-L-homoserine + H2O <=> L-Threonine + Orthophosphate (R01466, EC 4.2.3.1). Catalysed by threonine synthase: D648_3790.
  L-Homoserine <=> L-Aspartate 4-semialdehyde. L-Homoserine + NAD+ <=> L-Aspartate 4-semialdehyde + NADH + H+ (R01773, EC 1.1.1.3). Catalysed by bifunctional aspartokinase / homoserine dehydrogenase 1: D648_18380.
  L-Homoserine <=> L-Aspartate 4-semialdehyde. L-Homoserine + NADP+ <=> L-Aspartate 4-semialdehyde + NADPH + H+ (R01775, EC 1.1.1.3). Catalysed by bifunctional aspartokinase / homoserine dehydrogenase 1: D648_18380.
  L-Homoserine <=> O-Succinyl-L-homoserine. Succinyl-CoA + L-Homoserine <=> CoA + O-Succinyl-L-homoserine (R01777, EC 2.3.1.46). Catalysed by homoserine O-acetyltransferase/O-succinyltransferase: D648_15170.
  (S)-Lactaldehyde <=> (S)-Lactate. (S)-Lactaldehyde + NAD+ + H2O <=> (S)-Lactate + NADH + H+ (R01446, EC 1.2.1.22). Catalysed by lactaldehyde dehydrogenase / glycolaldehyde dehydrogenase: D648_850.
  Trimethylamine N-oxide <=> Trimethylamine. Trimethylamine + 2 Ferricytochrome c + H2O <=> Trimethylamine N-oxide + 2 Ferrocytochrome c + 2 H+ (R02560, EC 1.7.2.3). Catalysed by trimethylamine-N-oxide reductase (cytochrome c): torA (D648_3520); trimethylamine-N-oxide reductase (cytochrome c): D648_13140, D648_13230.
  epsilon-Caprolactone <=> 6-Hydroxyhexanoic acid. epsilon-Caprolactone + H2O <=> 6-Hydroxyhexanoic acid (R03751, EC 3.1.1.17). Catalysed by gluconolactonase: D648_290.
  4-Hydroxyphenylacetate <=> 3,4-Dihydroxyphenylacetate. 4-Hydroxyphenylacetate + Oxygen + NADH + H+ <=> 3,4-Dihydroxyphenylacetate + NAD+ + H2O (R02698, EC 1.14.14.9). Catalysed by flavin reductase (NADH): hpaC (D648_19650).
  N-Succinyl-LL-2,6-diaminoheptanedioate <=> LL-2,6-Diaminoheptanedioate. N-Succinyl-LL-2,6-diaminoheptanedioate + H2O <=> Succinate + LL-2,6-Diaminoheptanedioate (R02734, EC 3.5.1.18). Catalysed by succinyl-diaminopimelate desuccinylase: dapE (D648_22840).
  LL-2,6-Diaminoheptanedioate <=> meso-2,6-Diaminoheptanedioate (R02735, EC 5.1.1.7). Catalysed by diaminopimelate epimerase: D648_1430.
  meso-2,6-Diaminoheptanedioate <=> L-Lysine. meso-2,6-Diaminoheptanedioate <=> L-Lysine + CO2 (R00451, EC 4.1.1.20). Catalysed by diaminopimelate decarboxylase: lysA (D648_24630).
  L-Fucose <=> L-Fuculose (R03163, EC 5.3.1.25, 5.3.1.3). Catalysed by L-fucose/D-arabinose isomerase: fucI (D648_940).
  L-Fuculose <=> L-Fuculose 1-phosphate. ATP + L-Fuculose <=> ADP + L-Fuculose 1-phosphate (R03241, EC 2.7.1.51). Catalysed by L-fuculokinase: D648_930.
  L-Fuculose 1-phosphate <=> (S)-Lactaldehyde + Glycerone phosphate. L-Fuculose 1-phosphate <=> Glycerone phosphate + (S)-Lactaldehyde (R02262, EC 4.1.2.17). Catalysed by L-fuculose-phosphate aldolase: D648_910.
  D-Fructose <=> D-Fructose 1-phosphate. Protein N(pi)-phospho-L-histidine + D-Fructose <=> Protein histidine + D-Fructose 1-phosphate (R03232, EC 2.7.1.202). Catalysed by fructose PTS system EIIBC or EIIC component: D648_10220.
  O-Phospho-L-serine <=> 3-Phosphonooxypyruvate. O-Phospho-L-serine + 2-Oxoglutarate <=> 3-Phosphonooxypyruvate + L-Glutamate (R04173, EC 2.6.1.52). Catalysed by phosphoserine aminotransferase: D648_11740.
  2,3,4,5-Tetrahydrodipicolinate <=> (2S,4S)-4-Hydroxy-2,3,4,5-tetrahydrodipicolinate. 2,3,4,5-Tetrahydrodipicolinate + NAD+ + H2O <=> (2S,4S)-4-Hydroxy-2,3,4,5-tetrahydrodipicolinate + NADH + H+ (R04198, EC 1.17.1.8). Catalysed by 4-hydroxy-tetrahydrodipicolinate reductase: D648_13070.
  2,3,4,5-Tetrahydrodipicolinate <=> (2S,4S)-4-Hydroxy-2,3,4,5-tetrahydrodipicolinate. 2,3,4,5-Tetrahydrodipicolinate + NADP+ + H2O <=> (2S,4S)-4-Hydroxy-2,3,4,5-tetrahydrodipicolinate + NADPH + H+ (R04199, EC 1.17.1.8). Catalysed by 4-hydroxy-tetrahydrodipicolinate reductase: D648_13070.
  2,3,4,5-Tetrahydrodipicolinate <=> N-Succinyl-2-L-amino-6-oxoheptanedioate. Succinyl-CoA + 2,3,4,5-Tetrahydrodipicolinate + H2O <=> CoA + N-Succinyl-2-L-amino-6-oxoheptanedioate (R04365, EC 2.3.1.117). Catalysed by 2,3,4,5-tetrahydropyridine-2,6-dicarboxylate N-succinyltransferase: dapD (D648_2670).
  N-Succinyl-LL-2,6-diaminoheptanedioate <=> N-Succinyl-2-L-amino-6-oxoheptanedioate. N-Succinyl-LL-2,6-diaminoheptanedioate + 2-Oxoglutarate <=> N-Succinyl-2-L-amino-6-oxoheptanedioate + L-Glutamate (R04475, EC 2.6.1.17). Catalysed by acetylornithine/N-succinyldiaminopimelate aminotransferase: D648_17920.
  trans-3-Chloro-2-propene-1-ol <=> trans-3-Chloroallyl aldehyde. trans-3-Chloro-2-propene-1-ol + NAD+ <=> trans-3-Chloroallyl aldehyde + NADH + H+ (R05233, EC 1.1.1.1). Catalysed by acetaldehyde dehydrogenase / alcohol dehydrogenase: D648_17620.
  cis-3-Chloro-2-propene-1-ol <=> cis-3-Chloroallyl aldehyde. cis-3-Chloro-2-propene-1-ol + NAD+ <=> cis-3-Chloroallyl aldehyde + NADH + H+ (R05234, EC 1.1.1.1). Catalysed by acetaldehyde dehydrogenase / alcohol dehydrogenase: D648_17620.
  Biuret <=> Urea-1-carboxylate. Biuret + H2O <=> Urea-1-carboxylate + Ammonia (R05563, EC 3.5.1.84). Catalysed by biuret amidohydrolase: D648_21030.
  D-Mannonate <=> 2-Dehydro-3-deoxy-D-gluconate. D-Mannonate <=> 2-Dehydro-3-deoxy-D-gluconate + H2O (R05606, EC 4.2.1.8). Catalysed by mannonate dehydratase: uxuA (D648_25020).
  1-Hydroxymethylnaphthalene <=> 1-Naphthaldehyde. 1-Hydroxymethylnaphthalene + NAD+ <=> 1-Naphthaldehyde + NADH + H+ (R06917, EC 1.1.1.1). Catalysed by acetaldehyde dehydrogenase / alcohol dehydrogenase: D648_17620.
  (2-Naphthyl)methanol <=> 2-Naphthaldehyde. (2-Naphthyl)methanol + NAD+ <=> 2-Naphthaldehyde + NADH + H+ (R06927, EC 1.1.1.1). Catalysed by acetaldehyde dehydrogenase / alcohol dehydrogenase: D648_17620.
  1D-chiro-Inositol <=> 1-Keto-D-chiro-inositol. 1D-chiro-Inositol + NAD+ <=> 1-Keto-D-chiro-inositol + NADH + H+ (R09951, EC 1.1.1.369). Catalysed by myo-inositol 2-dehydrogenase / D-chiro-inositol 1-dehydrogenase: iolG.

Other genes on the map:
  D648_920: L-fucose mutarotase [K02431; EC 5.1.3.29]
  D648_1780: trimethylamine-N-oxide reductase (cytochrome c), cytochrome c-type subunit TorC [K03532]
  torC (D648_3510): trimethylamine-N-oxide reductase (cytochrome c), cytochrome c-type subunit TorC [K03532]
  D648_3530: TorA specific chaperone [K03533]
  fdx (D648_9670): ferredoxin, 2Fe-2S [K04755]

Modules complete in this genome:
  Pentose phosphate pathway (Pentose phosphate cycle) (M00004)
  Pentose phosphate pathway, oxidative phase, glucose-6P => ribulose-5P (M00006)
  Pentose phosphate pathway, non-oxidative phase, fructose-6P => ribose-5P (M00007)
  Ascorbate degradation, ascorbate => D-xylulose-5P (M00550)
  Phosphate acetyltransferase-acetate kinase pathway, acetyl-CoA => acetate (M00579)
  CAM (Crassulacean acid metabolism), dark (M00168)

Related pathways:
  Glycolysis / Gluconeogenesis; Citrate cycle (TCA cycle); Pentose phosphate pathway; Fructose and mannose metabolism; Ascorbate and aldarate metabolism; Purine metabolism; Glycine, serine and threonine metabolism; Lysine biosynthesis; Lysine degradation; Tyrosine metabolism; Phenylalanine metabolism; Benzoate degradation; Inositol phosphate metabolism; Pyruvate metabolism; Chloroalkane and chloroalkene degradation; Naphthalene degradation; Aminobenzoate degradation; Glyoxylate and dicarboxylate metabolism; Methane metabolism; Carbon fixation by Calvin cycle; Other carbon fixation pathways; Vitamin B6 metabolism; Nicotinate and nicotinamide metabolism; Nitrogen metabolism; Sulfur metabolism
